36834.0 (lanl/friendlyNets): beta-Alanine metabolism
Organism: Clostridium celatum
3 reactions and 3 genes.
The model file names no subsystems; reactions are grouped by the subsystem or pathway that their identifiers have in BiGG, VMH, KEGG or MetaCyc, so a group may be only a fragment of its pathway.

1. L-aspartate 1-carboxy-lyase (beta-alanine-forming) (rxn00346_c0), EC 4.1.1.11, 4.1.1.15
   L-Aspartate + H+ => beta-Alanine + CO2  (cytosol)
   Genes: MCE9654797.1

2. 3-aminopropanal:NAD+ oxidoreductase (rxn00653_c0), EC 1.2.1.-, 1.2.1.19, 1.2.1.3
   NADH + 2 H+ + beta-Alanine <=> 3-Aminopropanal + H2O + NAD  (cytosol)
   Genes: MCE9654911.1

3. (R)-Pantoate:beta-alanine ligase (AMP-forming) (rxn01791_c0), EC 6.3.2.1
   Pantoate + ATP + beta-Alanine => PPi + AMP + 2 H+ + PAN  (cytosol)
   Genes: MCE9654796.1